Cardiolipin Biosynthesis CL(14:0/i-16:0/18:0/21:0) (SMP0203602)

Organism: Homo sapiens
Category: Metabolite Pathway / Metabolic

Summary
Cardiolipin (CL) is an important component of the inner mitochondrial membrane where it constitutes about 20% of the total lipid composition. It is essential for the optimal function of numerous enzymes that are involved in mitochondrial energy metabolism (Wikipedia). Cardiolipin biosynthesis occurs mainly in the mitochondria, but there also exists an alternative synthesis route for CDP-diacylglycerol that takes place in the endoplasmic reticulum. This second route may supplement this pathway. All membrane-localized enzymes are coloured dark green in the image. First, dihydroxyacetone phosphate (or glycerone phosphate) from glycolysis is used by the cytosolic enzyme glycerol-3-phosphate dehydrogenase [NAD(+)] to synthesize sn-glycerol 3-phosphate. Second, the mitochondrial outer membrane enzyme glycerol-3-phosphate acyltransferase esterifies an acyl-group to the sn-1 position of sn-glycerol 3-phosphate to form 1-acyl-sn-glycerol 3-phosphate (lysophosphatidic acid or LPA). Third, the enzyme 1-acyl-sn-glycerol-3-phosphate acyltransferase converts LPA into phosphatidic acid (PA or 1,2-diacyl-sn-glycerol 3-phosphate) by esterifying an acyl-group to the sn-2 position of the glycerol backbone. PA is then transferred to the inner mitochondrial membrane to continue cardiolipin synthesis. Fourth, magnesium-dependent phosphatidate cytidylyltransferase catalyzes the conversion of PA into CDP-diacylglycerol. Fifth, CDP-diacylglycerol--glycerol-3-phosphate 3-phosphatidyltransferase synthesizes phosphatidylglycerophosphate (PGP). Sixth, phosphatidylglycerophosphatase and protein-tyrosine phosphatase dephosphorylates PGP to form phosphatidylglycerol (PG). Last, cardiolipin synthase catalyzes the synthesis of cardiolipin by transferring a phosphatidyl group from a second CDP-diacylglycerol to PG. It requires a divalent metal cation cofactor.

References
PMID 16678169, PMID 21173190, PMID 22409430, PMID 18238778, PMID 24549054, PMID 7772607, PMID 14702039, PMID 17974005